mono-trans, poly-cis decaprenyl phosphate biosynthesis in an organism or community that the file does not name
Subsystem of akk_GCF_018847155.1 (Zhangjyfree/fast-mic-manuscript), a genome-scale metabolic model of an organism or community that the file does not name. It holds 3 reactions and 1 gene.

1. Isopentenyl-diphosphate delta3-delta2-isomerase, EC 5.3.3.2
   Isopentenyldiphosphate ⇌ DMAPP  (cytosol)

2. Dimethylallyl-diphosphate:isopentenyl-diphosphate, EC 2.5.1.1
   Isopentenyldiphosphate + DMAPP ⇌ PPi + H+ + Geranyldiphosphate  (cytosol)
   Genes: NZ_CP072024_1_444

3. Isopentenyl phosphate isomerase, EC 5.3.3.2
   Isopentenyl phosphate ⇌ DMAP  (cytosol)